One subsystem of BTH_with_gprs.xml~ (wbryant/incognito), a genome-scale metabolic model of Bacteroides thetaiotaomicron VPI-5482: 12 reactions and 15 genes.
The model file names no subsystems; reactions are grouped by the subsystem or pathway that their identifiers have in BiGG, VMH, KEGG or MetaCyc, so a group may be only a fragment of its pathway.

reaction | equation | compartment | EC | gene rule | PMID
N-acetylgalactosamine kinase (6-phosphate) | ATP(4-) + N-Acetyl-D-galactosamine → H+ + ADP + N-Acetyl-D-galactosamine 6-phosphate | cytoplasm | - | - | -
N-acetylgalactosamine-6-phosphate amidohydrolase | H2O + N-Acetyl-D-galactosamine 6-phosphate → Acetate + D-galactosamine-6-phosphate | cytoplasm | - | BT_0675 or BT_0676 or BT_3588 | -
Galactosamine-6-phosphate deaminase | H2O + D-galactosamine-6-phosphate → Ammonium + D-Tagatose 6-phosphate | cytoplasm | - | - | -
N-Acyl-D-glucosamine 2-epimerase | N-Acetyl-D-glucosamine ⇌ N-Acetyl-D-mannosamine | cytoplasm | 5.1.3.8 | BT_0437 or BT_0453 or BT_3605 | -
UDP-N-acetyl-D-glucosamine 2-epimerase (Hydrolysis) | H2O + UDP-N-acetyl-D-glucosamine ⇌ H+ + N-Acetyl-D-mannosamine + UDP | cytoplasm | 3.2.1.183, 5.1.3.14, 5.1.3.7 | BT_0383 or BT_1203 or BT_0601 or BT_2944 | -
2-keto-3-deoxy-d-glycero-d-galacto-9-phosphonononic acid (KDN-9-P) synthase | H2O + D-Mannose 6-phosphate + Phosphoenolpyruvate → phosphate + 2-keto-3-deoxy-D-glycero-D-galactononic acid 9-phosphate | cytoplasm | - | BT_1714 | -
2-keto-3deoxy-D-glycero-D-galactononic acid phosphohydrolase | H2O + 2-keto-3-deoxy-D-glycero-D-galactononic acid 9-phosphate → phosphate + 2-keto-3-deoxy-D-glycero-D-galactononic acid | cytoplasm | - | BT_1713 | -
CDPglucose 4,6-hydro-lyase | CDPglucose → H2O + CDP-4-dehydro-6-deoxy-D-glucose | cytoplasm | - | BT_1350 | -
hexokinase (D-glucosamine:ATP) | ATP(4-) + D-Glucosamine → H+ + ADP + D-Glucosamine 6-phosphate | cytoplasm | 2.7.1.1, 2.7.1.8 | BT_2430 | -
hexokinase (D-galactosamine:ATP) | ATP(4-) + D-Galactosamine → ADP + D-galactosamine-6-phosphate | cytoplasm | - | - | -
UDP-N-acetylglucosamine 1-carboxyvinyltransferase | UDP-N-acetyl-D-glucosamine + Phosphoenolpyruvate ⇌ phosphate + UDP-N-acetyl-3-O-(1-carboxyvinyl)-D-glucosamine | cytoplasm | 2.5.1.7 | BT_2005 | -
UDP-glucosamine diphosphorylase | H+ + UTP + D-Glucosamine 1-phosphate → Diphosphate + UDP-glucosamine | cytoplasm | - | - | -

Genes: BT_0437, BT_0453, BT_3605, BT_1714, BT_0675, BT_0676, BT_3588, BT_1350, BT_2430, BT_1713, BT_0383, BT_1203, BT_0601, BT_2944, BT_2005

Subsystem: Aminosugar metabolism